Integrated stress response (ISR) signaling pathway - Candidatus Liberibacter asiaticus gxpsy
KEGG pathway laa04156
Organism: Candidatus Liberibacter asiaticus gxpsy (Prokaryotes > Bacteria > Alphaproteobacteria > Liberibacter)
Projected from a reference pathway through KEGG orthologs, so not all of it need apply to this organism.
Class: Cellular Processes > Cell growth and death

Genes:
- WSI_t05829: tRNA-Met [K14230]
- WSI_t05855: tRNA-Met [K14230]
- WSI_t05881: tRNA-Met [K14230]
- WSI_t05889: tRNA-Met [K14230]
- WSI_t05903: tRNA-Met [K14230]
- WSI_02775: molecular chaperone DnaK [K04043]
- WSI_03585: chaperonin GroEL [K04077; EC 5.6.1.7]
